A KEGG organism pathway
Organism: Maribacter sp. MJ134 (Prokaryotes > Bacteria > Bacteroidota > Maribacter)
Genes are placed on KEGG's reference pathway by orthology. The organism may not use every step.
Only part of this genome's gene assignments is listed here.

## Reactions
- 5-Fluoromuconolactone => 2-Maleylacetate. 5-Fluoromuconolactone + H2O <=> 2-Maleylacetate + Hydrofluoric acid (R08120, EC 3.1.1.45). Catalysed by carboxymethylenebutenolidase: EJ994_00265.
- 4-Fluoromuconolactone => 2-Maleylacetate. 4-Fluoromuconolactone + H2O <=> 2-Maleylacetate + Hydrofluoric acid (R08121, EC 3.1.1.45). Catalysed by carboxymethylenebutenolidase: EJ994_00265.

The pathway described above: Fluorobenzoate degradation - Maribacter sp. MJ134
KEGG pathway mare00364
Class: Metabolism > Xenobiotics biodegradation and metabolism
